Cardiolipin Biosynthesis CL(i-12:0/a-15:0/17:0/i-18:0) (SMP0414688)

Organism: Mus musculus
Category: Metabolite Pathway / Metabolic

Reactions among these elements:
1. Dihydroxyacetone phosphate + NADH => Glycerol 3-phosphate + NAD; enzyme: Glycerol-3-phosphate dehydrogenase [NAD(+)], cytoplasmic (Gpd1)
2. Isododecanoyl-CoA + Glycerol 3-phosphate => Coenzyme A + LysoPA(i-12:0/0:0); enzyme: Glycerol-3-phosphate acyltransferase
3. LysoPA(i-12:0/0:0) + Anteisopentadecanoyl-CoA => PA(i-12:0/a-15:0) + Coenzyme A; enzyme: 1-Acyl-sn-glycerol-3-phosphate acyltransferase epsilon
4. Cytidine triphosphate + PA(i-12:0/a-15:0) => Pyrophosphate + CDP-DG(i-12:0/a-15:0); enzyme: Phosphatidate cytidylyltransferase 2
5. CDP-DG(i-12:0/a-15:0) + Glycerol 3-phosphate => PGP(i-12:0/a-15:0) + Cytidine monophosphate; enzyme: CDP-diacylglycerol--glycerol-3-phosphate 3-phosphatidyltransferase, mitochondrial

Proteins:
Glycerol-3-phosphate dehydrogenase [NAD(+)], cytoplasmic (Gpd1, P13707); Glycerol-3-phosphate dehydrogenase [NAD(+)], cytoplasmic (Gpd1, Q5DTS5); 1-Acyl-sn-glycerol-3-phosphate acyltransferase epsilon (Agpat5, Q9D1E8); 1-acyl-sn-glycerol-3-phosphate acyltransferase epsilon (Agpat5, Q8CGN6); Phosphatidate cytidylyltransferase 2 (Cds2, Q99L43); Phosphatidate cytidylyltransferase 2 (Cds2, Q6NSU1); CDP-diacylglycerol--glycerol-3-phosphate 3-phosphatidyltransferase, mitochondrial (Pgs1, Q8BHF7); CDP-diacylglycerol--glycerol-3-phosphate 3-phosphatidyltransferase, mitochondrial (Pgs1, Q8R4R7); Phosphatidylglycerophosphatase and protein-tyrosine phosphatase 1 (Ptpmt1, Q66GT5); Phosphatidylglycerophosphatase and protein-tyrosine phosphatase 1 (Ptpmt1, Q9D622); Glycerol-3-phosphate acyltransferase; Cardiolipin synthase

Genes in the diagram:
Gpam, Crls1

Metabolites:
Anteisopentadecanoyl-CoA; CDP-DG(i-12:0/a-15:0); Coenzyme A; Cytidine monophosphate; Cytidine triphosphate; Dihydroxyacetone phosphate; Glycerol 3-phosphate; Hydrogen Ion; Isododecanoyl-CoA; LysoPA(i-12:0/0:0); NAD; NADH; PA(i-12:0/a-15:0); PG(16:0/16:0); PGP(i-12:0/a-15:0); Phosphate; Pyrophosphate; Water

Description:
Cardiolipin (CL) is an important component of the inner mitochondrial membrane where it constitutes about 20% of the total lipid composition. It is essential for the optimal function of numerous enzymes that are involved in mitochondrial energy metabolism (Wikipedia). Cardiolipin biosynthesis occurs mainly in the mitochondria, but there also exists an alternative synthesis route for CDP-diacylglycerol that takes place in the endoplasmic reticulum. This second route may supplement this pathway. All membrane-localized enzymes are coloured dark green in the image. First, dihydroxyacetone phosphate (or glycerone phosphate) from glycolysis is used by the cytosolic enzyme glycerol-3-phosphate dehydrogenase [NAD(+)] to synthesize sn-glycerol 3-phosphate. Second, the mitochondrial outer membrane enzyme glycerol-3-phosphate acyltransferase esterifies an acyl-group to the sn-1 position of sn-glycerol 3-phosphate to form 1-acyl-sn-glycerol 3-phosphate (lysophosphatidic acid or LPA). Third, the enzyme 1-acyl-sn-glycerol-3-phosphate acyltransferase converts LPA into phosphatidic acid (PA or 1,2-diacyl-sn-glycerol 3-phosphate) by esterifying an acyl-group to the sn-2 position of the glycerol backbone. PA is then transferred to the inner mitochondrial membrane to continue cardiolipin synthesis. Fourth, magnesium-dependent phosphatidate cytidylyltransferase catalyzes the conversion of PA into CDP-diacylglycerol. Fifth, CDP-diacylglycerol--glycerol-3-phosphate 3-phosphatidyltransferase synthesizes phosphatidylglycerophosphate (PGP). Sixth, phosphatidylglycerophosphatase and protein-tyrosine phosphatase dephosphorylates PGP to form phosphatidylglycerol (PG). Last, cardiolipin synthase catalyzes the synthesis of cardiolipin by transferring a phosphatidyl group from a second CDP-diacylglycerol to PG. It requires a divalent metal cation cofactor.

References:
PMID 3027100, PMID 3755721, PMID 3015943, PMID 1721057, PMID 16682971, PMID 16141072